One subsystem of AGORA2 Escherichia coli KTE114, a genome-scale metabolic model of Escherichia coli KTE114, version 2.01: 7 reactions and 9 genes.

1. (S)-3-Hydroxybutanoyl-coa[c] 3-epimerase, EC 5.1.2.3
   (S)-3-hydroxybutanoyl-CoA(4-) ⇌ (R)-3-hydroxybutanoyl-CoA(4-)  (cytosol)
   Genes: WC5_RS01240 or WC5_RS14405

2. Acetyl-CoA:acetoacetyl-CoA transferase, reversible, EC 2.8.3.8
   Acetoacetyl-CoA + Acetate ⇌ Acetoacetate + Acetyl-CoA  (cytosol)
   Genes: (WC5_RS05905 or WC5_RS01790) and (WC5_RS05905 or WC5_RS01785)

3. Acetyl-CoA:butyrate-CoA transferase, reversible, EC 2.8.3.8
   Acetate + Butanoyl-CoA ⇌ Acetyl-CoA + Butyrate  (cytosol)
   Genes: (WC5_RS01790 or WC5_RS05905) and (WC5_RS05905 or WC5_RS01785)

4. acyl-CoA dehydrogenase (butanoyl-CoA), EC 1.3.8.1
   crotonoyl-CoA(4-) + H+ + NADH ⇌ Butanoyl-CoA + NAD+  (cytosol)
   Genes: WC5_RS10660

5. malate decarboxylating oxidoreductase (decarboxylating), EC 1.1.1.83
   D-Malate + NAD+ → CO2 + NADH + Pyruvate  (cytosol)
   Genes: WC5_RS06365 and WC5_RS06365

6. succinate-semialdehyde dehydrogenase (NAD), reversible, EC 1.2.1.16, 1.2.1.24
   H2O + NAD+ + Succinic semialdehyde ⇌ 2 H+ + NADH + Succinate  (cytosol)
   Genes: WC5_RS05250

7. succinate-semialdehyde dehydrogenase (NADP), reversible, EC 1.2.1.16
   H2O + NADP+ + Succinic semialdehyde ⇌ 2 H+ + NADPH + Succinate  (cytosol)
   Genes: WC5_RS20190

Genes: WC5_RS01240, WC5_RS14405, WC5_RS05905, WC5_RS01790, WC5_RS01785, WC5_RS10660, WC5_RS06365, WC5_RS05250, WC5_RS20190

Subsystem: Butanoate metabolism